Purine and Pyrimidine Biosynthesis in Achromobacter xylosoxidans
Subsystem of Achromobacter xylosoxidans JMCD_G1434 (cristalzucsd/Achromobacter_xylosoxidans), a genome-scale metabolic model of Achromobacter xylosoxidans. It holds 27 reactions and 22 genes.
The model file names no subsystems; reactions are grouped by the subsystem or pathway that their identifiers have in BiGG, VMH, KEGG or MetaCyc, so a group may be only a fragment of its pathway.

reaction | equation | compartment | EC | gene rule | PMID
DHORTS: Dihydroorotase | (S)-Dihydroorotate + H2O <=> H+ + N-Carbamoyl-L-aspartate | cytoplasm | 3.5.2.3 | fig|222.468.peg.6039 | -
OMPDC: Orotidine-5'-phosphate decarboxylase | H+ + Orotidine 5'-phosphate => UMP + CO2 | cytoplasm | 4.1.1.23 | fig|222.468.peg.3851 | -
ORPT: Orotate phosphoribosyltransferase | Orotidine 5'-phosphate + Diphosphate <=> 5-Phospho-alpha-D-ribose 1-diphosphate + Orotate | cytoplasm | 2.4.2.10 | fig|222.468.peg.4571 | -
GLUPRT: Glutamine phosphoribosyldiphosphate amidotransferase | L-Glutamine + H2O + 5-Phospho-alpha-D-ribose 1-diphosphate => Diphosphate + L-Glutamate + 5-Phospho-beta-D-ribosylamine | cytoplasm | 2.4.2.14 | fig|222.468.peg.374 or fig|222.468.peg.374 | -
PRAGSr: Phosphoribosylglycinamide synthase | ATP + Glycine + 5-Phospho-beta-D-ribosylamine <=> H+ + ADP + Phosphate + N1-(5-Phospho-D-ribosyl)glycinamide | cytoplasm | 6.3.4.13 | fig|222.468.peg.7376 | -
GART: GAR transformylase-T | ATP + Formate + N1-(5-Phospho-D-ribosyl)glycinamide => H+ + ADP + Phosphate + N2-Formyl-N1-(5-phospho-D-ribosyl)glycinamide | cytoplasm | 2.1.2.- | fig|222.468.peg.4530 | -
PRFGS: Phosphoribosylformylglycinamidine synthase | ATP + L-Glutamine + H2O + N2-Formyl-N1-(5-phospho-D-ribosyl)glycinamide => 2-(Formamido)-N1-(5-phospho-D-ribosyl)acetamidine + H+ + ADP + Phosphate + L-Glutamate | cytoplasm | 6.3.5.3 | fig|222.468.peg.1809 or fig|222.468.peg.1809 | -
PRAIS: Phosphoribosylaminoimidazole synthase | 2-(Formamido)-N1-(5-phospho-D-ribosyl)acetamidine + ATP => 2 H+ + ADP + 5-amino-1-(5-phospho-D-ribosyl)imidazole + Phosphate | cytoplasm | 6.3.3.1 | fig|222.468.peg.6191 | -
AIRC2: Phosphoribosylaminoimidazole carboxylase | 5-amino-1-(5-phospho-D-ribosyl)imidazole + ATP + Bicarbonate => H+ + ADP + Phosphate + 5-phosphoribosyl-5-carboxyaminoimidazole | cytoplasm | 6.3.4.18 | fig|222.468.peg.3287 | -
AIRC3: Phosphoribosylaminoimidazole carboxylase (mutase rxn) | 5-amino-1-(5-phospho-D-ribosyl)imidazole-4-carboxylate <=> 5-phosphoribosyl-5-carboxyaminoimidazole | cytoplasm | 5.4.99.18 | fig|222.468.peg.3288 | -
GARFT: Phosphoribosylglycinamide formyltransferase | 10-Formyltetrahydrofolate + N1-(5-Phospho-D-ribosyl)glycinamide <=> H+ + 5,6,7,8-Tetrahydrofolate + N2-Formyl-N1-(5-phospho-D-ribosyl)glycinamide | cytoplasm | 2.1.2.2 | fig|222.468.peg.2028 | -
AICART: Phosphoribosylaminoimidazolecarboxamide formyltransferase | 10-Formyltetrahydrofolate + 5-Amino-1-(5-Phospho-D-ribosyl)imidazole-4-carboxamide <=> 5,6,7,8-Tetrahydrofolate + 5-Formamido-1-(5-phospho-D-ribosyl)imidazole-4-carboxamide | cytoplasm | 2.1.2.3 | fig|222.468.peg.6317 | -
IMPC: IMP cyclohydrolase | IMP + H2O <=> 5-Formamido-1-(5-phospho-D-ribosyl)imidazole-4-carboxamide | cytoplasm | 2.1.2.3, 3.5.4.10 | fig|222.468.peg.6317 | -
DHORD2: Dihydoorotic acid dehydrogenase (quinone8) | (S)-Dihydroorotate + Ubiquinone-8 => Ubiquinol-8 + Orotate | cytoplasm | - | fig|222.468.peg.6361 | -
CTPS2: CTP synthase (glutamine) | ATP + UTP + L-Glutamine + H2O => 2 H+ + CTP + ADP + Phosphate + L-Glutamate | cytoplasm | 6.3.4.2 | fig|222.468.peg.6838 | -
ASPCT: Aspartate carbamoyltransferase | L-Aspartate + Carbamoyl phosphate => H+ + Phosphate + N-Carbamoyl-L-aspartate | cytoplasm | 2.1.3.2 | fig|222.468.peg.5757 or fig|222.468.peg.7139 | -
PRASCSi: Phosphoribosylaminoimidazolesuccinocarboxamide synthase | L-Aspartate + 5-amino-1-(5-phospho-D-ribosyl)imidazole-4-carboxylate + ATP => H+ + ADP + Phosphate + (S)-2-[5-Amino-1-(5-phospho-D-ribosyl)imidazole-4-carboxamido]succinate | cytoplasm | 6.3.2.6 | fig|222.468.peg.3291 | -
ADSL2r: Adenylosuccinate lyase | (S)-2-[5-Amino-1-(5-phospho-D-ribosyl)imidazole-4-carboxamido]succinate <=> 5-Amino-1-(5-Phospho-D-ribosyl)imidazole-4-carboxamide + Fumarate | cytoplasm | 4.3.2.2 | fig|222.468.peg.7223 | -
ADSL1r: Adenylsuccinate lyase | N6-(1,2-Dicarboxyethyl)-AMP <=> Fumarate + AMP | cytoplasm | 4.3.2.2 | fig|222.468.peg.7223 | -
DHORDfum: Fumarate dependent DHORD | (S)-Dihydroorotate + Fumarate => Orotate + Succinate | cytoplasm | 1.3.98.1 | - | -
PNSPA: Purine Nucleoside Phorphoramidase | GMP-N-?-(N-?-acetyl lysine methyl ester) 5'-phosphoramidate + H2O => N-?-acetyl lysine methyl ester + GMP | cytoplasm | - | fig|222.468.peg.5202 | -
GMPR: GMP reductase | 2 H+ + GMP + NADPH => IMP + Ammonium + NADP+ | cytoplasm | 1.7.1.7 | fig|222.468.peg.1622 | -
IMPD: IMP dehydrogenase | IMP + NAD+ + H2O => H+ + Xanthosine 5'-phosphate + NADH | cytoplasm | 1.1.1.205 | fig|222.468.peg.1622 | -
GMPS2: GMP synthase | ATP + L-Glutamine + Xanthosine 5'-phosphate + H2O => 2 H+ + Diphosphate + L-Glutamate + GMP + AMP | cytoplasm | 6.3.5.2 | fig|222.468.peg.1621 | -
GMPS: GMP synthase | Ammonium + ATP + Xanthosine 5'-phosphate => 2 H+ + Diphosphate + GMP + AMP | cytoplasm | 6.3.5.2 | fig|222.468.peg.1621 | -
ADSS: Adenylosuccinate synthase | L-Aspartate + IMP + GTP => 2 H+ + Phosphate + GDP + N6-(1,2-Dicarboxyethyl)-AMP | cytoplasm | 6.3.4.4 | fig|222.468.peg.7466 | -
DHORD5: Dihydroorotic acid (menaquinone-8) | (S)-Dihydroorotate + Menaquinone 8 => Menaquinol 8 + Orotate | cytoplasm | - | - | -